Path2Models BMID000000141479: Riboflavin metabolism
Organism: Helicobacter pylori (strain J99 / ATCC 700824)
11 reactions and 13 genes.
The model assigns no subsystems; reactions are grouped by the KEGG pathway of their KEGG reaction, so a group may be only a fragment of its pathway. Arrows are two-way because the pipeline did not curate directions.

1. ATP:FMN adenylyltransferase, EC 2.7.7.2
   H(+) + ATP + flavin mononucleotide ⇌ diphosphate(3-) + FAD  (intracellular)
   Genes: jhp0338 or MetaCyc_GJB9_348_MONOMER

2. GTP 7,8-8,9-dihydrolase (diphosphate-forming), EC 3.5.4.25
   3 H2O + GTP ⇌ 2 H(+) + diphosphate(3-) + formate + 2,5-diamino-4-hydroxy-6-(5-phosphonatoribosylamino)pyrimidine(3-)  (intracellular)
   Genes: jhp0738 or jhp0740 or MetaCyc_GJB9_750_MONOMER or MetaCyc_GJB9_752_MONOMER

3. 2,5-Diamino-6-hydroxy-4-(5-phosphoribosylamino)-pyrimidine 2-aminohydrolase, EC 3.5.4.26
   H(+) + H2O + 2,5-diamino-4-hydroxy-6-(5-phosphonatoribosylamino)pyrimidine(3-) ⇌ NH4(+) + 5-amino-6-(5-phospho-D-ribosylamino)uracil  (intracellular)
   Genes: jhp1398 or MetaCyc_GJB9_1437_MONOMER

4. 5-amino-6-(5-phosphoribitylamino)uracil:NADP+ 1'-oxidoreductase, EC 1.1.1.193
   H(+) + 5-amino-6-(5-phospho-D-ribosylamino)uracil + NADPH ⇌ 5-amino-6-(5-phospho-D-ribitylamino)uracil + NADP(+)  (intracellular)
   Genes: jhp1398 or MetaCyc_GJB9_1437_MONOMER

5. R07280, EC 3.1.3.-
   5-amino-6-(D-ribitylamino)uracil + phosphate ⇌ 5-amino-6-(5-phospho-D-ribitylamino)uracil + H2O  (intracellular)

6. FMNH2:NADP+ oxidoreductase, EC 1.5.1.-, 1.5.1.29, 1.5.1.38, 1.5.1.39
   2 H(+) + flavin mononucleotide + NADPH ⇌ FMNH2 + NADP(+)  (intracellular)
   Genes: MetaCyc_GJB9_597_MONOMER

7. D-ribulose 5-phosphate formate-lyase (L-3,4-dihydroxybutan-2-one 4-phosphate-forming), EC 4.1.99.12
   H(+) + 1-deoxy-L-glycero-tetrulose 4-phosphate + formate ⇌ D-ribulose 5-phosphate(2-)  (intracellular)
   Genes: jhp0740 or MetaCyc_GJB9_752_MONOMER

8. ATP:riboflavin 5'-phosphotransferase, EC 2.7.1.26
   H(+) + flavin mononucleotide + ADP ⇌ riboflavin + ATP  (intracellular)
   Genes: jhp0338 or MetaCyc_GJB9_348_MONOMER

9. 6,7-Dimethyl-8-(1-D-ribityl)lumazine:6,7-dimethyl-8-(1-D-ribityl)lumazine 2,3-butanediyltransferase, EC 2.5.1.9
   H(+) + riboflavin + 5-amino-6-(D-ribitylamino)uracil ⇌ H(+) + 2 6,7-dimethyl-8-(1-D-ribityl)lumazine  (intracellular)
   Genes: jhp1482 or MetaCyc_GJB9_1522_MONOMER

10. 5-amino-6-(D-ribitylamino)uracil butanedionetransferase, EC 2.5.1.78, 2.5.1.9
   H(+) + 6,7-dimethyl-8-(1-D-ribityl)lumazine + 2 H2O + phosphate ⇌ H(+) + 1-deoxy-L-glycero-tetrulose 4-phosphate + 5-amino-6-(D-ribitylamino)uracil  (intracellular)
   Genes: jhp0002 or MetaCyc_GJB9_2_MONOMER

11. CTP:riboflavin 5'-phosphotransferase, EC 2.7.1.161
   H(+) + CDP + flavin mononucleotide ⇌ riboflavin + CTP(3-)  (intracellular)
   Genes: jhp0338

Genes: jhp0740, MetaCyc_GJB9_752_MONOMER, jhp0338, MetaCyc_GJB9_348_MONOMER, jhp0738, MetaCyc_GJB9_750_MONOMER, jhp1398, MetaCyc_GJB9_1437_MONOMER, jhp0002, MetaCyc_GJB9_2_MONOMER, jhp1482, MetaCyc_GJB9_1522_MONOMER, MetaCyc_GJB9_597_MONOMER